One subsystem of KBase model GCF_000092845.1, a genome-scale metabolic model of Brachyspira murdochii DSM 12563: 6 reactions and 5 genes.
The model file names no subsystems; reactions are grouped by the subsystem or pathway that their identifiers have in BiGG, VMH, KEGG or MetaCyc, so a group may be only a fragment of its pathway.

1. ATP:4-amino-5-hydroxymethyl-2-methylpyrimidine 5-phosphotransferase, EC 2.7.1.49
   ATP + Toxopyrimidine <=> ADP + H+ + 4-Amino-5-phosphomethyl-2-methylpyrimidine  (cytosol)
   Genes: BMUR_RS04640
   KEGG R03471

2. ATP:4-amino-2-methyl-5-phosphomethylpyrimidine phosphotransferase, EC 2.7.4.7
   ATP + H+ + 4-Amino-5-phosphomethyl-2-methylpyrimidine <=> ADP + 4-Amino-2-methyl-5-diphosphomethylpyrimidine  (cytosol)
   Genes: BMUR_RS04640
   KEGG R04509

3. 2-methyl-4-amino-5-hydroxymethylpyrimidine-diphosphate:4-methyl-5-(2-phosphoethyl)-thiazole 2-methyl-4-aminopyridine-5-methenyltransferase, EC 2.5.1.3
   4-Methyl-5--2-phosphoethyl-thiazole + 4-Amino-2-methyl-5-diphosphomethylpyrimidine <=> PPi + Thiamine phosphate  (cytosol)
   Genes: BMUR_RS08040
   KEGG R03223

4. ATP:thiamin-phosphate phosphotransferase, EC 2.7.4.16
   ATP + H+ + Thiamine phosphate <=> ADP + TPP  (cytosol)
   Genes: BMUR_RS09410
   KEGG R00617

5. 1-Deoxy-D-xylulose-5-phosphate pyruvate-lyase (carboxylating), EC 2.2.1.7
   Pyruvate + H+ + Glyceraldehyde3-phosphate => CO2 + 1-deoxy-D-xylulose5-phosphate  (cytosol)
   Genes: BMUR_RS13020
   KEGG R05636

6. ATP:4-methyl-5-(2-hydroxyethyl)-thiazole 2-phosphotransferase, EC 2.7.1.50
   ATP + 4-Methyl-5--2-hydroxyethyl-thiazole <=> ADP + H+ + 4-Methyl-5--2-phosphoethyl-thiazole  (cytosol)
   Genes: BMUR_RS00255
   KEGG R04448

Subsystem: Thiamine metabolism